Transport, Outer Membrane Porin in an organism or community that the file does not name
Subsystem of draft (petemeng/metagenomics-best-practices), a genome-scale metabolic model of an organism or community that the file does not name. It holds 9 reactions.
The model file names no subsystems; reactions are grouped by the subsystem or pathway that their identifiers have in BiGG, VMH, KEGG or MetaCyc, so a group may be only a fragment of its pathway.

reaction | equation | compartment | EC | gene rule | PMID
CO2 transport via diffusion (extracellular to periplasm) | CO2 [extracellular space] <-> CO2 [periplasm] | several | - | none (spontaneous) | -
Hydrogen peroxide transport via diffusion (external) | Hydrogen peroxide [extracellular space] <-> Hydrogen peroxide [periplasm] | several | - | none (spontaneous) | -
H2O transport via diffusion (extracellular to periplasm) | H2O [extracellular space] <-> H2O [periplasm] | several | - | none (spontaneous) | -
Methanol transport via diffusion (extracellular to periplasm) | Methanol [extracellular space] <-> Methanol [periplasm] | several | - | none (spontaneous) | -
Ammonia transport via diffusion (extracellular to periplasm) | Ammonium [extracellular space] <-> Ammonium [periplasm] | several | - | none (spontaneous) | -
Oxygen transport via diffusion (extracellular to periplasm) | O2 [extracellular space] <-> O2 [periplasm] | several | - | none (spontaneous) | -
Boundary reactions, extracellular space, both ways: Iron (Fe3+); L-alanine-L-glutamate; L-Prolinylglycine.